AGORA2 Streptococcus pneumoniae SPN034183: Pyrimidine synthesis
Organism: Streptococcus pneumoniae SPN034183
22 reactions and 15 genes.

- 2 ATP + L-glutamine + H2O + Bicarbonate => 2 ADP + Carbamoyl phosphate + L-glutamate + 2 H+ + phosphate in the cytosol. Carbamoyl-Phosphate Synthase (Glutamine-Hydrolysing) (EC 6.3.5.5), encoded by 869304.3.1334_1.peg or 869304.3.1335_4.peg.
- L-aspartate + Carbamoyl phosphate => N-Carbamoyl-L-aspartate + H+ + phosphate in the cytosol. aspartate carbamoyltransferase (EC 2.1.3.2), encoded by 869304.3.1336_5.peg.
- (S)-dihydroorotate + H2O <=> N-Carbamoyl-L-aspartate + H+ in the cytosol. Dihydroorotase (EC 3.5.2.3), encoded by 869304.3.1230_6.peg.
- ATP + L-glutamine + H2O + UTP => ADP + CTP + L-glutamate + 2 H+ + phosphate in the cytosol. CTP Synthase (Glutamine) (EC 6.3.4.2), encoded by 869304.3.540_19.peg.
- (S)-dihydroorotate + Fumarate => Orotate + Succinate in the cytosol. Fumarate dependent DHORD (EC 1.3.98.1), encoded by 869304.3.800_9.peg.
- Orotate + 5-Phospho-alpha-D-ribose 1-diphosphate => Orotidine 5-phosphate + Diphosphate in the cytosol. Orotidine-5-phosphate pyrophosphate phosphoribosyltransferase (EC 2.4.2.10), encoded by 869304.3.738_13.peg.
- H+ + Orotidine 5-phosphate => CO2 + UMP in the cytosol. Orotidine-5-Phosphate Decarboxylase (EC 4.1.1.23), encoded by 869304.3.737_14.peg.
- ATP + Uridine => ADP + H+ + UMP in the cytosol. Uridine Kinase (ATP:Uridine) (EC 2.7.1.213, 2.7.1.48), encoded by SPN034183_RS05860.
- Cytidine + dCTP => CMP + dCDP + H+ in the cytosol. cytidine kinase (dCTP:Cytidine) (EC 2.7.1.48), encoded by SPN034183_RS05860.
- Cytidine + dUTP => CMP + dUDP + H+ in the cytosol. cytidine kinase (dUTP:Cytidine) (EC 2.7.1.48), encoded by SPN034183_RS05860.
- Cytidine + dATP => CMP + dADP + H+ in the cytosol. cytidine kinase (dATP:Cytidine) (EC 2.7.1.48), encoded by SPN034183_RS05860.
- Cytidine + dGTP => CMP + dGDP + H+ in the cytosol. cytidine kinase (dGTP:Cytidine) (EC 2.7.1.48), encoded by SPN034183_RS05860.
- Cytidine + dTTP => CMP + dTDP + H+ in the cytosol. cytidine kinase (dTTP:Cytidine) (EC 2.7.1.48), encoded by SPN034183_RS05860.
- GTP + Uridine => GDP + H+ + UMP in the cytosol. uridine kinase (GTP:Uridine) (EC 2.7.1.48), encoded by SPN034183_RS05860.
- ITP(3-) + Uridine => H+ + IDP(3-) + UMP in the cytosol. uridine kinase (ITP:Uridine) (EC 2.7.1.48), encoded by SPN034183_RS05860.
- Uridine + UTP => H+ + UDP + UMP in the cytosol. uridine kinase (UTP:Uridine) (EC 2.7.1.48), encoded by SPN034183_RS05860.
- dCTP + Uridine => dCDP + H+ + UMP in the cytosol. uridine kinase (dCTP:Uridine) (EC 2.7.1.48), encoded by SPN034183_RS05860.
- dUTP + Uridine => dUDP + H+ + UMP in the cytosol. uridine kinase (dUTP:Uridine) (EC 2.7.1.48), encoded by SPN034183_RS05860.
- dATP + Uridine => dADP + H+ + UMP in the cytosol. uridine kinase (dATP:Uridine) (EC 2.7.1.48), encoded by SPN034183_RS05860.
- dGTP + Uridine => dGDP + H+ + UMP in the cytosol. uridine kinase (dGTP:Uridine) (EC 2.7.1.48), encoded by SPN034183_RS05860.
- dTTP + Uridine => dTDP + H+ + UMP in the cytosol. uridine kinase (dTTP:Uridine) (EC 2.7.1.48), encoded by SPN034183_RS05860.
- alpha-D-Ribose 5-phosphate + uracil <=> H2O + Pseudouridine 5-phosphate in the cytosol. yUMP synthetase (EC 4.2.1.70), encoded by (SPN034183_RS07590 and SPN034183_RS05875) or unknown genes and SPN034183_RS04535 and (SPN034183_RS03355 or SPN034183_RS01650) and SPN034183_RS08940 and unknown gene).

Genes: 869304.3.1336_5.peg, 869304.3.1334_1.peg, 869304.3.1335_4.peg, 869304.3.540_19.peg, 869304.3.800_9.peg, 869304.3.1230_6.peg, 869304.3.737_14.peg, 869304.3.738_13.peg, SPN034183_RS05860, SPN034183_RS07590, SPN034183_RS05875, SPN034183_RS04535, SPN034183_RS03355, SPN034183_RS01650, SPN034183_RS08940